# Methane metabolism - Salmonella enterica subsp. enterica serovar Typhimurium SL1344
KEGG pathway sey00680
Organism: Salmonella enterica subsp. enterica serovar Typhimurium SL1344 (Prokaryotes > Bacteria > Enterobacteria > Salmonella)
Projected from a reference pathway through KEGG orthologs, so not all of it need apply to this organism.
Class: Metabolism > Energy metabolism

[Formaldehyde assimilation, ribulose monophosphate pathway (module M00345, complete in this genome)]
1. D-Ribulose 5-phosphate + Formaldehyde <=> D-arabino-Hex-3-ulose 6-phosphate (R05338, EC 4.1.2.43). Catalysed by 3-hexulose-6-phosphate synthase: hxlA (SL1344_2739).
2. D-arabino-Hex-3-ulose 6-phosphate <=> D-Fructose 6-phosphate (R05339, EC 5.3.1.27). Catalysed by 6-phospho-3-hexuloisomerase: hxlB (SL1344_2740).
3. D-Fructose 6-phosphate => D-Fructose 1,6-bisphosphate. ATP + D-Fructose 6-phosphate <=> ADP + D-Fructose 1,6-bisphosphate (R00756, EC 2.7.1.11). Catalysed by 6-phosphofructokinase 1: pfkA (SL1344_4011); 6-phosphofructokinase 2: pfkB (SL1344_1261).
4. D-Fructose 1,6-bisphosphate <=> D-Glyceraldehyde 3-phosphate. D-Fructose 1,6-bisphosphate <=> Glycerone phosphate + D-Glyceraldehyde 3-phosphate (R01068, EC 4.1.2.13). Catalysed by fructose-bisphosphate aldolase, class II: fba (SL1344_3044); fructose-bisphosphate aldolase, class I: fbaB (SL1344_2118).

[Serine biosynthesis, glycerate-3P => serine (module M00020, complete in this genome)]
1. 3-Phospho-D-glycerate => 3-Phosphonooxypyruvate. 3-Phospho-D-glycerate + NAD+ <=> 3-Phosphonooxypyruvate + NADH + H+ (R01513, EC 1.1.1.95). Catalysed by D-3-phosphoglycerate dehydrogenase / 2-oxoglutarate reductase: serA (SL1344_3038).
2. 3-Phosphonooxypyruvate => O-Phospho-L-serine. O-Phospho-L-serine + 2-Oxoglutarate <=> 3-Phosphonooxypyruvate + L-Glutamate (R04173, EC 2.6.1.52). Catalysed by phosphoserine aminotransferase: serC (SL1344_0914).
3. O-Phospho-L-serine => L-Serine. O-Phospho-L-serine + H2O <=> L-Serine + Orthophosphate (R00582, EC 3.1.3.3). Catalysed by phosphoserine phosphatase: serB (SL1344_4505).

[Further reactions]
Glycine => L-Serine. 5,10-Methylenetetrahydrofolate + Glycine + H2O <=> Tetrahydrofolate + L-Serine (R00945, EC 2.1.2.1). Catalysed by glycine hydroxymethyltransferase: glyA (SL1344_2517).
2-Phospho-D-glycerate <=> Phosphoenolpyruvate. 2-Phospho-D-glycerate <=> Phosphoenolpyruvate + H2O (R00658, EC 4.2.1.11). Catalysed by enolase 1/2/3: eno (SL1344_2931).
Phosphoenolpyruvate => Oxaloacetate. Orthophosphate + Oxaloacetate <=> H2O + Phosphoenolpyruvate + CO2 (R00345, EC 4.1.1.31). Catalysed by phosphoenolpyruvate carboxylase: ppc (SL1344_4069).
Oxaloacetate => (S)-Malate. (S)-Malate + NAD+ <=> Oxaloacetate + NADH + H+ (R00342, EC 1.1.1.37). Catalysed by malate dehydrogenase: mdh (SL1344_3331).
Acetate <=> Acetyl phosphate. ATP + Acetate <=> ADP + Acetyl phosphate (R00315, EC 2.7.2.1). Catalysed by acetate kinase: ackA (SL1344_2306).
Acetyl phosphate <=> Acetyl-CoA. Acetyl-CoA + Orthophosphate <=> CoA + Acetyl phosphate (R00230, EC 2.3.1.8). Catalysed by phosphate acetyltransferase: pta (SL1344_2307).
Acetate <=> Acetyl-CoA. ATP + Acetate + CoA <=> AMP + Diphosphate + Acetyl-CoA (R00235, EC 6.2.1.1). Catalysed by acetyl-CoA synthetase: acs (SL1344_4211).
(2R)-3-Sulfolactate => 3-Sulfopyruvate. (2R)-3-Sulfolactate + NAD+ <=> 3-Sulfopyruvate + NADH + H+ (R07136, EC 1.1.1.37). Catalysed by malate dehydrogenase: mdh.
D-Fructose 1,6-bisphosphate => D-Fructose 6-phosphate. D-Fructose 1,6-bisphosphate + H2O <=> D-Fructose 6-phosphate + Orthophosphate (R00762, EC 3.1.3.11). Catalysed by fructose-1,6-bisphosphatase II: glpX (SL1344_4034); fructose-1,6-bisphosphatase I: fbp (SL1344_4348).
L-Serine => 5,10-Methylenetetrahydromethanopterin. L-Serine + 5,6,7,8-Tetrahydromethanopterin <=> 5,10-Methylenetetrahydromethanopterin + Glycine + H2O (R09099, EC 2.1.2.1). Catalysed by glycine hydroxymethyltransferase: glyA.
2-Phospho-D-glycerate <=> 3-Phospho-D-glycerate (R01518, EC 5.4.2.11, 5.4.2.12). Catalysed by 2,3-bisphosphoglycerate-dependent phosphoglycerate mutase: gpmA (SL1344_0749); 2,3-bisphosphoglycerate-independent phosphoglycerate mutase: pmgI (SL1344_3670); 2,3-bisphosphoglycerate-dependent phosphoglycerate mutase: gpmB (SL1344_4512).
Formate => CO2. Formate + NAD+ <=> H+ + CO2 + NADH (R00519, EC 1.17.1.9). Catalysed by formate dehydrogenase major subunit: fdoG (SL1344_3984); formate dehydrogenase iron-sulfur subunit: fdoH (SL1344_3983); formate dehydrogenase subunit gamma: fdoI (SL1344_3982).
CO2 => Formate. CO2 + Hydrogen <=> Formate (R12754, EC 1.17.98.5). Catalysed by formate dehydrogenase (hydrogenase) / hydrogen-dependent carbon dioxide reductase: SC4B5.11c (SL1344_4221).
Pyruvate => Phosphoenolpyruvate. ATP + Pyruvate + H2O <=> AMP + Phosphoenolpyruvate + Orthophosphate (R00199, EC 2.7.9.2). Catalysed by pyruvate, water dikinase: pps (SL1344_1283).
S-(Hydroxymethyl)glutathione => S-Formylglutathione. S-(Hydroxymethyl)glutathione + NAD+ <=> S-Formylglutathione + NADH + H+ (R06983, EC 1.1.1.284). Catalysed by S-(hydroxymethyl)glutathione dehydrogenase / alcohol dehydrogenase: adhC (SL1344_1557).
S-Formylglutathione => Formate. S-Formylglutathione + H2O <=> Formate + Glutathione (R00527, EC 3.1.2.12). Catalysed by S-formylglutathione hydrolase: yeiG (SL1344_2171).
Trimethylamine N-oxide => Trimethylamine. Trimethylamine + 2 Ferricytochrome c + H2O <=> Trimethylamine N-oxide + 2 Ferrocytochrome c + 2 H+ (R02560, EC 1.7.2.3). Catalysed by trimethylamine-N-oxide reductase (cytochrome c): torA (SL1344_3788).

[Other genes on the map]
torC (SL1344_3789): cytochrome c-type protein [K03532]
torD (SL1344_3787): TorD protein [K03533]

[Modules complete in this genome]
Serine biosynthesis, glycerate-3P => serine (M00020)
Formaldehyde assimilation, ribulose monophosphate pathway (M00345)
